One subsystem of P3_F11 (Mvgnu/glyclact), a genome-scale metabolic model of an organism or community that the file does not name: 4 reactions and 4 genes.
The model file names no subsystems; reactions are grouped by the subsystem or pathway that their identifiers have in BiGG, VMH, KEGG or MetaCyc, so a group may be only a fragment of its pathway.

1. MALt3r
   H+ [extracellular space] + L-Malate [cytosol] -> H+ [cytosol] + L-Malate [extracellular space]
   Genes: GDKLPKPP_02892

2. NAt6
   H+ [extracellular space] + Sodium [extracellular space] -> H+ [cytosol] + Sodium [cytosol]
   Genes: GDKLPKPP_01809

3. D sorbitol transport in via proton symport
   H+ [extracellular space] + D-Sorbitol [extracellular space] -> H+ [cytosol] + D-Sorbitol [cytosol]
   Genes: GDKLPKPP_01966
   MetaNetX MNXR104291

4. Major Facilitator(MFS) TCDB:2.A.18.6.3
   L-Aspartate [extracellular space] + Sodium [extracellular space] -> L-Aspartate [cytosol] + Sodium [cytosol]
   Genes: GDKLPKPP_01849
   MetaNetX MNXR96086

Genes: GDKLPKPP_02892, GDKLPKPP_01809, GDKLPKPP_01966, GDKLPKPP_01849

Subsystem: Secondary transporters